Pathway: Butanoate metabolism - Brucella anthropi ATCC 49188
KEGG pathway oan00650
Organism: Brucella anthropi ATCC 49188 (Prokaryotes > Bacteria > Alphaproteobacteria > Brucella)
Genes are placed on KEGG's reference pathway by orthology. The organism may not use every step.
Class: Metabolism > Carbohydrate metabolism

GABA (gamma-Aminobutyrate) shunt (module M00027, partly present)
1. L-Glutamate => 4-Aminobutanoate. Reaction R00261. No gene is listed for this step.
2. 4-Aminobutanoate <=> Succinate semialdehyde. 4-Aminobutanoate + 2-Oxoglutarate <=> Succinate semialdehyde + L-Glutamate (R01648, EC 2.6.1.19). Catalysed by 4-aminobutyrate aminotransferase: Oant_4493. Alternatively: 4-Aminobutanoate + Pyruvate <=> Succinate semialdehyde + L-Alanine (R10178, EC 2.6.1.96). Catalysed by 4-aminobutyrate---pyruvate transaminase: Oant_0199.
3. Succinate semialdehyde => Succinate. Succinate semialdehyde + NAD+ + H2O <=> Succinate + NADH + H+ (R00713, EC 1.2.1.16). Catalysed by succinate-semialdehyde dehydrogenase / glutarate-semialdehyde dehydrogenase: Oant_1275, Oant_4390. Alternatively: Succinate semialdehyde + NADP+ + H2O <=> Succinate + NADPH + H+ (R00714, EC 1.2.1.16, 1.2.1.79). Catalysed by succinate-semialdehyde dehydrogenase / glutarate-semialdehyde dehydrogenase: Oant_1275, Oant_4390.

Ketone body biosynthesis, acetyl-CoA => acetoacetate/3-hydroxybutyrate/acetone (module M00088, partly present)
1. Acetyl-CoA <=> Acetoacetyl-CoA. 2 Acetyl-CoA <=> CoA + Acetoacetyl-CoA (R00238, EC 2.3.1.9). Catalysed by acetyl-CoA C-acetyltransferase: Oant_1130, Oant_3107, Oant_4032.
2. Acetoacetyl-CoA + Acetyl-CoA => (S)-3-Hydroxy-3-methylglutaryl-CoA. Reaction R01978. No gene is listed for this step.
3. (S)-3-Hydroxy-3-methylglutaryl-CoA => Acetoacetate + Acetyl-CoA. (S)-3-Hydroxy-3-methylglutaryl-CoA <=> Acetyl-CoA + Acetoacetate (R01360, EC 4.1.3.4). Catalysed by hydroxymethylglutaryl-CoA lyase: Oant_0040.
4. Acetoacetate <=> (R)-3-Hydroxybutanoate. (R)-3-Hydroxybutanoate + NAD+ <=> Acetoacetate + NADH + H+ (R01361, EC 1.1.1.30). Catalysed by 3-hydroxybutyrate dehydrogenase: Oant_1122.
5. From the product of step 3: Acetoacetate => Acetone. Reaction R01366. No gene is listed for this step.

Further reactions
  Acetoacetate => Acetoacetyl-CoA. ATP + Acetoacetate + CoA <=> AMP + Diphosphate + Acetoacetyl-CoA (R01357, EC 6.2.1.16). Catalysed by acetoacetyl-CoA synthetase: Oant_0036.
  Succinate <=> Fumarate. Quinone + Succinate <=> Hydroquinone + Fumarate (R02164, EC 1.3.5.1). Catalysed by succinate dehydrogenase flavoprotein subunit: Oant_0953; succinate dehydrogenase iron-sulfur subunit: Oant_0954; succinate dehydrogenase cytochrome b subunit: Oant_0951; succinate dehydrogenase membrane anchor subunit: Oant_0952.
  Pyruvate => (S)-2-Acetolactate. (S)-2-Acetolactate + CO2 <=> 2 Pyruvate (R00226, EC 2.2.1.6). Catalysed by acetolactate synthase I/II/III large subunit: Oant_1410, Oant_1804, Oant_4081; acetolactate synthase I/III small subunit: Oant_1805.
  (R)-Acetoin <=> (R,R)-Butane-2,3-diol. (R,R)-Butane-2,3-diol + NAD+ <=> (R)-Acetoin + NADH + H+ (R02946, EC 1.1.1.4). Catalysed by (R,R)-butanediol dehydrogenase / meso-butanediol dehydrogenase / diacetyl reductase: Oant_3582.
  Diacetyl => (R)-Acetoin. (R)-Acetoin + NAD+ <=> Diacetyl + NADH + H+ (R02855, EC 1.1.1.303). Catalysed by (R,R)-butanediol dehydrogenase / meso-butanediol dehydrogenase / diacetyl reductase: Oant_3582.
  Butanoyl-CoA => Crotonoyl-CoA. Butanoyl-CoA + FAD <=> FADH2 + Crotonoyl-CoA (R01175, EC 1.3.8.1). Catalysed by butyryl-CoA dehydrogenase: Oant_3106.
  Crotonoyl-CoA <=> (S)-3-Hydroxybutanoyl-CoA. (S)-3-Hydroxybutanoyl-CoA <=> Crotonoyl-CoA + H2O (R03026, EC 4.2.1.150, 4.2.1.17). Catalysed by enoyl-CoA hydratase: Oant_0715; short-chain-enoyl-CoA hydratase: Oant_0873; 3-hydroxyacyl-CoA dehydrogenase / enoyl-CoA hydratase / 3-hydroxybutyryl-CoA epimerase: Oant_4031.
  (S)-3-Hydroxybutanoyl-CoA <=> Acetoacetyl-CoA. (S)-3-Hydroxybutanoyl-CoA + NAD+ <=> Acetoacetyl-CoA + NADH + H+ (R01975, EC 1.1.1.35). Catalysed by 3-hydroxyacyl-CoA dehydrogenase: Oant_4803; 3-hydroxyacyl-CoA dehydrogenase / enoyl-CoA hydratase / 3-hydroxybutyryl-CoA epimerase: Oant_4031; 3-hydroxyacyl-CoA dehydrogenase: Oant_4019.
  (S)-3-Hydroxybutanoyl-CoA <=> Acetoacetyl-CoA. (S)-3-Hydroxybutanoyl-CoA + NADP+ <=> Acetoacetyl-CoA + NADPH + H+ (R01976, EC 1.1.1.157). Catalysed by 3-hydroxybutyryl-CoA dehydrogenase: Oant_1013, Oant_4803.
  (S)-3-Hydroxybutanoyl-CoA <=> (R)-3-Hydroxybutanoyl-CoA (R03276, EC 5.1.2.3). Catalysed by 3-hydroxyacyl-CoA dehydrogenase / enoyl-CoA hydratase / 3-hydroxybutyryl-CoA epimerase: Oant_4031.
  Succinyl-CoA <=> Succinate. Succinyl-CoA + Acetate <=> Acetyl-CoA + Succinate (R10343, EC 2.8.3.18). Catalysed by succinyl-CoA:acetate CoA-transferase: Oant_2146.
  meso-2,3-Butanediol <=> (S)-Acetoin. meso-2,3-Butanediol + NAD+ <=> (S)-Acetoin + NADH + H+ (R10504, EC 1.1.1.-). Catalysed by (R,R)-butanediol dehydrogenase / meso-butanediol dehydrogenase / diacetyl reductase: Oant_3582.
